Pathway: Metabolic pathways - Oncorhynchus mykiss (rainbow trout) (part 5 of 15)
KEGG pathway omy01100
Organism: Oncorhynchus mykiss (rainbow trout) (Eukaryotes > Animals > Fishes > other Teleostei)
Derived from the reference map by orthology, which does not show that the pathway is active here.

Inositol phosphate metabolism, PI=> PIP2 => Ins(1,4,5)P3 => Ins(1,3,4,5)P4 (module M00130, complete in this genome):
4. D-myo-Inositol 1,4,5-trisphosphate <=> 1D-myo-Inositol 1,3,4,5-tetrakisphosphate. ATP + D-myo-Inositol 1,4,5-trisphosphate <=> ADP + 1D-myo-Inositol 1,3,4,5-tetrakisphosphate (R03433, EC 2.7.1.127). Catalysed by 1D-myo-inositol-triphosphate 3-kinase: 110498080, 110503551, 110504390, 110505365, 110507392, itpkb (110522256), 110529641, itpkca (110533805), 110537317.

Inositol phosphate metabolism, Ins(1,3,4,5)P4 => Ins(1,3,4)P3 => myo-inositol (module M00131, complete in this genome):
1. 1D-myo-Inositol 1,3,4,5-tetrakisphosphate <=> 1D-myo-Inositol 1,3,4-trisphosphate. 1D-myo-Inositol 1,3,4,5-tetrakisphosphate + H2O <=> 1D-myo-Inositol 1,3,4-trisphosphate + Orthophosphate (R03430, EC 3.1.3.56). Catalysed by inositol polyphosphate 5-phosphatase INPP5A: inpp5a (110502317), 110525665, 110526894, 110536033; inositol polyphosphate 5-phosphatase INPP5J/K: 110503653, inpp5ka (110507525), inpp5ja (110509904), inpp5kb (110511084), 110523696, 110525707, 110536079.
2. 1D-myo-Inositol 1,3,4-trisphosphate <=> D-myo-Inositol 3,4-bisphosphate. 1D-myo-Inositol 1,3,4-trisphosphate + H2O <=> D-myo-Inositol 3,4-bisphosphate + Orthophosphate (R03427, EC 3.1.3.57). Catalysed by inositol polyphosphate 1-phosphatase: 110494163, 110528263.
3. D-myo-Inositol 3,4-bisphosphate <=> 1D-myo-Inositol 3-phosphate. D-myo-Inositol 3,4-bisphosphate + H2O <=> 1D-myo-Inositol 3-phosphate + Orthophosphate (R04372, EC 3.1.3.66). Catalysed by inositol polyphosphate-4-phosphatase: 110495689, 110498435, 110498640, inpp4aa (110501314), 110504714, 110518889, 110528761.
4. 1D-myo-Inositol 3-phosphate <=> myo-Inositol. 1D-myo-Inositol 3-phosphate + H2O <=> myo-Inositol + Orthophosphate (R01187, EC 3.1.3.25). Catalysed by myo-inositol-1(or 4)-monophosphatase: impa1 (100301752), impa2 (110489751), 110535669.

Glycosaminoglycan biosynthesis, linkage tetrasaccharide (module M00057, complete in this genome):
1. [Protein]-L-serine <=> (Xyl)1 (Ser)1. UDP-D-xylose + [Protein]-L-serine <=> UDP + G00154 (R05925, EC 2.4.2.26). Catalysed by protein xylosyltransferase: 110485332, 110485733, xylt2 (110486573), 110487145, 110495107, 110538534.
2. (Xyl)1 (Ser)1 <=> (Gal)1 (Xyl)1 (Ser)1. UDP-D-galactose + G00154 <=> UDP + G00155 (R05926, EC 2.4.1.133). Catalysed by xylosylprotein 4-beta-galactosyltransferase: 110489184, 110504523.
3. (Gal)1 (Xyl)1 (Ser)1 <=> (Gal)2 (Xyl)1 (Ser)1. UDP-D-galactose + G00155 <=> UDP + G00156 (R05927, EC 2.4.1.134). Catalysed by galactosylxylosylprotein 3-beta-galactosyltransferase: 110494759, 110527712.
4. (Gal)2 (Xyl)1 (Ser)1 <=> (Gal)2 (GlcA)1 (Xyl)1 (Ser)1. UDP-D-glucuronate + G00156 <=> UDP + G00157 (R05928, EC 2.4.1.135). Catalysed by galactosylgalactosylxylosylprotein 3-beta-glucuronosyltransferase 3: b3gat3 (110531396).

Melatonin biosynthesis, animals, tryptophan => serotonin => melatonin (module M00037, complete in this genome):
1. L-Tryptophan <=> 5-Hydroxy-L-tryptophan. Tetrahydrobiopterin + L-Tryptophan + Oxygen <=> 5-Hydroxy-L-tryptophan + Dihydrobiopterin + H2O (R01814, EC 1.14.16.4). Catalysed by tryptophan 5-monooxygenase: tph2 (110499357), 110506638, tph1a (110521183), 110526507.
2. 5-Hydroxy-L-tryptophan <=> Serotonin. 5-Hydroxy-L-tryptophan <=> Serotonin + CO2 (R02701, EC 4.1.1.28). Catalysed by aromatic-L-amino-acid/L-tryptophan decarboxylase: 110485968, 110512870.
3. Serotonin <=> N-Acetylserotonin. Acetyl-CoA + Serotonin <=> CoA + N-Acetylserotonin (R02911, EC 2.3.1.87). Catalysed by arylalkylamine N-acetyltransferase: 100135782, aanat-2 (100135881), aanat1 (110487522), 110538456, 110538513.
4. N-Acetylserotonin <=> Melatonin. S-Adenosyl-L-methionine + N-Acetylserotonin <=> S-Adenosyl-L-homocysteine + Melatonin (R03130, EC 2.1.1.4). Catalysed by acetylserotonin O-methyltransferase: 110502086, asmt2 (110506012), asmt (110520357).

Histidine degradation, histidine => N-formiminoglutamate => glutamate (module M00045, complete in this genome):
1. L-Histidine <=> Urocanate. L-Histidine <=> Urocanate + Ammonia (R01168, EC 4.3.1.3). Catalysed by histidine ammonia-lyase: 110490365, hal (110500351).
2. Urocanate <=> 4-Imidazolone-5-propanoate. 4-Imidazolone-5-propanoate <=> Urocanate + H2O (R02914, EC 4.2.1.49). Catalysed by urocanate hydratase: uroc1 (110528147).
3. 4-Imidazolone-5-propanoate <=> N-Formimino-L-glutamate. 4-Imidazolone-5-propanoate + H2O <=> N-Formimino-L-glutamate (R02288, EC 3.5.2.7). Catalysed by imidazolonepropionase: amdhd1 (110500042).
4. N-Formimino-L-glutamate <=> N-Formyl-L-glutamate. Reaction R02286. No gene is listed for this step.
5. N-Formyl-L-glutamate <=> L-Glutamate. Reaction R00525. No gene is listed for this step.
* Alternative to steps 4-5: N-Formimino-L-glutamate <=> L-Glutamate. 5-Formiminotetrahydrofolate + L-Glutamate <=> Tetrahydrofolate + N-Formimino-L-glutamate (R02287, EC 2.1.2.5). Catalysed by glutamate formiminotransferase / formiminotetrahydrofolate cyclodeaminase: 110495908, 110528815.

Glycine cleavage system (module M00621, complete in this genome):
1. Glycine + Lipoylprotein <=> [Protein]-S8-aminomethyldihydrolipoyllysine + CO2 (R03425, EC 1.4.4.2). Catalysed by glycine cleavage system P protein (glycine dehydrogenase): 110525447, gldc (110535832).
2. [Protein]-S8-aminomethyldihydrolipoyllysine + Tetrahydrofolate <=> Dihydrolipoylprotein + 5,10-Methylenetetrahydrofolate + Ammonia (R04125, EC 2.1.2.10). Catalysed by glycine cleavage system T protein (aminomethyltransferase): 110492324, 118965936.
3. Dihydrolipoylprotein <=> Lipoylprotein. Dihydrolipoylprotein + NAD+ <=> Lipoylprotein + NADH + H+ (R03815, EC 1.8.1.4). Catalysed by dihydrolipoyl dehydrogenase: 110492846, 110521345.
4. From the substrate of step 2: Glycine + Tetrahydrofolate <=> Ammonia + 5,10-Methylenetetrahydrofolate. Glycine + Tetrahydrofolate + NAD+ <=> 5,10-Methylenetetrahydrofolate + Ammonia + CO2 + NADH + H+ (R01221, EC 1.4.1.27). Catalysed by glycine cleavage system P protein (glycine dehydrogenase): 110525447, gldc; dihydrolipoyl dehydrogenase: 110492846, 110521345; glycine cleavage system T protein (aminomethyltransferase): 110492324, 118965936; glycine cleavage system H protein: gcsha (110496216), gcshb (110506512), 110521627, 110526391.

Galactose degradation, Leloir pathway, galactose => alpha-D-glucose-1P (module M00632, complete in this genome):
1. D-Galactose <=> alpha-D-Galactose (R10619, EC 5.1.3.3). Catalysed by aldose 1-epimerase: galm (110502591).
2. alpha-D-Galactose <=> alpha-D-Galactose 1-phosphate. ATP + alpha-D-Galactose <=> ADP + alpha-D-Galactose 1-phosphate (R01092, EC 2.7.1.6). Catalysed by galactokinase: galk1 (110491332).
3. alpha-D-Galactose 1-phosphate + UDP-glucose <=> UDP-alpha-D-galactose + D-Glucose 1-phosphate. UDP-glucose + alpha-D-Galactose 1-phosphate <=> D-Glucose 1-phosphate + UDP-alpha-D-galactose (R00955, EC 2.7.7.12). Catalysed by UDPglucose--hexose-1-phosphate uridylyltransferase: galt (110536858).
4. UDP-alpha-D-galactose <=> UDP-glucose. UDP-glucose <=> UDP-alpha-D-galactose (R00291, EC 5.1.3.2). Catalysed by UDP-glucose 4-epimerase: gale (100305343), 110505424.

Sulfoglycolipids biosynthesis, ceramide/1-alkyl-2-acylglycerol => sulfatide/seminolipid (module M00067, complete in this genome):
1. N-Acylsphingosine <=> Galactosylceramide. UDP-alpha-D-galactose + N-Acylsphingosine <=> UDP + Galactosylceramide (R01500, EC 2.4.1.47). Catalysed by ceramide galactosyltransferase: ugt8 (110512130), 110516863.
2. Galactosylceramide <=> Sulfatide. 3'-Phosphoadenylyl sulfate + Galactosylceramide <=> Adenosine 3',5'-bisphosphate + Sulfatide (R04017, EC 2.8.2.11). Catalysed by galactosylceramide sulfotransferase: 110486524, 110525349, gal3st1a (110535753), 110537168, 110538484.
3. New starting compound: 1-Alkyl-2-acylglycerol <=> Galactosyl-1-alkyl-2-acylglycerol. 1-Alkyl-2-acylglycerol + UDP-alpha-D-galactose <=> Galactosyl-1-alkyl-2-acylglycerol + UDP (R10804, EC 2.4.1.47). Catalysed by ceramide galactosyltransferase: ugt8, 110516863.
4. Galactosyl-1-alkyl-2-acylglycerol <=> Seminolipid. 3'-Phosphoadenylyl sulfate + Galactosyl-1-alkyl-2-acylglycerol <=> Adenosine 3',5'-bisphosphate + Seminolipid (R10805, EC 2.8.2.11). Catalysed by galactosylceramide sulfotransferase: 110486524, 110525349, gal3st1a, 110537168, 110538484.

Dermatan sulfate degradation (module M00076, complete in this genome):
1. Dermatan sulfate <=> (GalNAc)2 (GlcA)1 (LIdoA)1 (S)3. Reaction R07820. No gene is listed for this step.
2. (GalNAc)2 (GlcA)1 (LIdoA)1 (S)3 <=> (GalNAc)2 (GlcA)1 (LIdoA)1 (S)2. G13041 + H2O <=> G13042 + Sulfate (R07821, EC 3.1.6.13). Catalysed by iduronate 2-sulfatase: ids.
3. (GalNAc)2 (GlcA)1 (LIdoA)1 (S)2 <=> (GalNAc)2 (GlcA)1 (S)2. G13042 + H2O <=> G12336 + L-Iduronic acid (R07822, EC 3.2.1.76). Catalysed by L-iduronidase: idua.
4. (GalNAc)2 (GlcA)1 (S)2 <=> (GalNAc)2 (GlcA)1 (S)1. G12336 + H2O <=> G13043 + Sulfate (R07823, EC 3.1.6.12). Catalysed by arylsulfatase B: arsb (110509666).
5. (GalNAc)2 (GlcA)1 (S)1 <=> DWA-2. G13043 + H2O <=> DWA-2 + N-Acetylgalactosamine (R07824, EC 3.2.1.35). Catalysed by hyaluronoglucosaminidase: 110490745, hyal3 (110492323), 110492772, 110492782, 110492793, 110494019, 110494654, hyal1 (110494655), 110521336, hyal4 (110521337), 110527809, 110528441, si:dkey-72l14.3 (110532089).

Fatty acid biosynthesis, initiation (module M00082, complete in this genome):
1. Acetyl-CoA <=> Malonyl-CoA. ATP + Acetyl-CoA + HCO3- <=> ADP + Orthophosphate + Malonyl-CoA (R00742, EC 6.4.1.2). Catalysed by acetyl-CoA carboxylase / biotin carboxylase 2: 110525352, acacb (110535755); acetyl-CoA carboxylase / biotin carboxylase 1: 110533878, acaca (110537238).
2. Malonyl-CoA <=> Malonyl-[acyl-carrier protein]. Malonyl-CoA + Acyl-carrier protein <=> CoA + Malonyl-[acyl-carrier protein] (R01626, EC 2.3.1.39, 2.3.1.85). Catalysed by [acyl-carrier-protein] S-malonyltransferase: 110490560, mcat (110499912); fatty acid synthase, animal type: 110499230, 110502946.
3. From the substrate of step 1: Acetyl-CoA <=> Acetyl-[acyl-carrier protein]. Acetyl-CoA + Acyl-carrier protein <=> CoA + Acetyl-[acyl-carrier protein] (R01624, EC 2.3.1.85). Catalysed by fatty acid synthase, animal type: 110499230, 110502946.
4. Acetyl-[acyl-carrier protein] + Malonyl-[acyl-carrier protein] <=> Acetoacetyl-[acp]. Reaction R04355 (110499230, 110502946, oxsm), as in step 1 of module M00083.

Triacylglycerol biosynthesis (module M00089, complete in this genome):
1. sn-Glycerol 3-phosphate <=> 1-Acyl-sn-glycerol 3-phosphate. sn-Glycerol 3-phosphate + Acyl-CoA <=> 1-Acyl-sn-glycerol 3-phosphate + CoA (R00851, EC 2.3.1.15). Catalysed by glycerol-3-phosphate O-acyltransferase 1/2: gpam (110491681), gpat2 (110536212); glycerol-3-phosphate O-acyltransferase 3/4: gpat3 (110523789), 110525666, 110525933, 110536034, agpat9l (110536310), 110537131, 110537208.
2. 1-Acyl-sn-glycerol 3-phosphate <=> Phosphatidate. Phosphatidate + CoA <=> 1-Acyl-sn-glycerol 3-phosphate + Acyl-CoA (R02241, EC 2.3.1.51). Catalysed by lysophosphatidate acyltransferase: 110509586, 110523369; lysocardiolipin and lysophospholipid acyltransferase: lclat1 (110497768); lysophospholipid acyltransferase 1/2: 110498114, mboat2a (110504186), mboat1 (110506510), mboat2b (110522057), 110529444; lysophosphatidic acid acyltransferase / lysophosphatidylinositol acyltransferase: 110495944, agpat4 (110499331), 110501898, 110503015, 110520168, 110527559; lysophosphatidiate acyltransferase: 110499389, 110502710.
3. Phosphatidate <=> 1,2-Diacyl-sn-glycerol. Phosphatidate + H2O <=> 1,2-Diacyl-sn-glycerol + Orthophosphate (R02239, EC 3.1.3.4). Catalysed by phospholipid phosphatase: 110485209, 110495738, 110508536, 110512914, 110521462, plpp3 (110521634), 110523914, 110524325, 110524516, 110525945, 110528892, 110530523, 110536327, plpp1a (110537009), ppap2d (110538679), 118940264; phosphatidate phosphatase LPIN: 110489939, 110493972, 110498384, lpin1a (110505354), 110528480, 110535624.
4. 1,2-Diacyl-sn-glycerol <=> Triacylglycerol. Triacylglycerol + CoA <=> 1,2-Diacyl-sn-glycerol + Acyl-CoA (R02251, EC 2.3.1.20). Catalysed by diacylglycerol O-acyltransferase 1: dgat1a (110488052), 110494222, 110496672, 110506952, 110520733; diacylglycerol O-acyltransferase 2: 110503985, 110507812, 110508071, 110523205, 110533663, mogat3b (110533733), 110537459.

UDP-GlcNAc biosynthesis, eukaryotes, Fru-6P => UDP-GlcNAc (module M00892, complete in this genome):
1. D-Fructose 6-phosphate <=> D-Glucosamine 6-phosphate. L-Glutamine + D-Fructose 6-phosphate <=> L-Glutamate + D-Glucosamine 6-phosphate (R00768, EC 2.6.1.16). Catalysed by glutamine---fructose-6-phosphate transaminase (isomerizing): 110488607, 110504813, gfpt2 (110510205), 110525654, 110536024.
2. D-Glucosamine 6-phosphate <=> N-Acetyl-D-glucosamine 6-phosphate. Acetyl-CoA + D-Glucosamine 6-phosphate <=> CoA + N-Acetyl-D-glucosamine 6-phosphate (R02058, EC 2.3.1.4). Catalysed by glucosamine-phosphate N-acetyltransferase: gnpnat1 (110505229).
3. N-Acetyl-D-glucosamine 6-phosphate <=> N-Acetyl-alpha-D-glucosamine 1-phosphate (R08193, EC 5.4.2.3). Catalysed by phosphoacetylglucosamine mutase: pgm3 (110522324).
4. N-Acetyl-alpha-D-glucosamine 1-phosphate <=> UDP-N-acetyl-alpha-D-glucosamine. UTP + N-Acetyl-alpha-D-glucosamine 1-phosphate <=> Diphosphate + UDP-N-acetyl-alpha-D-glucosamine (R00416, EC 2.7.7.23). Catalysed by UDP-N-acetylglucosamine/UDP-N-acetylgalactosamine diphosphorylase: 110521690, uap1l1 (110523263), 110524574.

Proline metabolism (module M00972, complete in this genome):
1. L-Ornithine <=> L-Glutamate 5-semialdehyde. L-Ornithine + 2-Oxoglutarate <=> L-Glutamate 5-semialdehyde + L-Glutamate (R00667, EC 2.6.1.13). Catalysed by ornithine--oxo-acid transaminase: 110516214, 110516215.
2. L-Glutamate 5-semialdehyde <=> (S)-1-Pyrroline-5-carboxylate. L-Glutamate 5-semialdehyde <=> (S)-1-Pyrroline-5-carboxylate + H2O (R03314). Non-enzymatic.
3. (S)-1-Pyrroline-5-carboxylate <=> L-Proline. L-Proline + NAD+ <=> (S)-1-Pyrroline-5-carboxylate + NADH + H+ (R01248, EC 1.5.1.2). Catalysed by pyrroline-5-carboxylate reductase: pycr1a (110487054), pycr1b (110493417), 110495053, pycr3 (110524654), 118938342. Alternatively: L-Proline + NADP+ <=> (S)-1-Pyrroline-5-carboxylate + NADPH + H+ (R01251, EC 1.5.1.2). Catalysed by pyrroline-5-carboxylate reductase: pycr1a, pycr1b, 110495053, pycr3, 118938342.
4. L-Proline <=> (S)-1-Pyrroline-5-carboxylate. L-Proline + Quinone <=> (S)-1-Pyrroline-5-carboxylate + Hydroquinone (R01253, EC 1.5.5.2). Catalysed by proline dehydrogenase: 110523753, prodhb (110526004), 110537170.

GPI-anchor remodeling (module M00983, complete in this genome):
1. C22970 <=> C22971. C22970 + H2O <=> C22971 + Hexadecanoic acid (R13398, EC 3.-.-.-). Catalysed by GPI inositol-deacylase: pgap1 (110519983).
2. C22971 <=> C22963. C22971 + H2O <=> C22963 + Ethanolamine phosphate (R13399, EC 3.1.-.-). Catalysed by ethanolamine phosphate phosphodiesterase: 110508252, 110510805, 110535250.
3. C22963 <=> C22964. C22963 + H2O <=> C22964 + Unsaturated fatty acid (R13394, EC 3.1.1.-). Catalysed by post-GPI attachment to proteins factor 3: pgap3 (110491755).
4. C22964 <=> C22965. C22964 + Stearoyl-CoA <=> C22965 + CoA (R13396, EC 2.3.1.-). Catalysed by post-GPI attachment to proteins factor 2: 110490123, 110503169.

Serine biosynthesis, glycerate-3P => serine (module M00020, complete in this genome):
1. 3-Phospho-D-glycerate <=> 3-Phosphonooxypyruvate. 3-Phospho-D-glycerate + NAD+ <=> 3-Phosphonooxypyruvate + NADH + H+ (R01513, EC 1.1.1.95). Catalysed by D-3-phosphoglycerate dehydrogenase / 2-oxoglutarate reductase: phgdh (110501470), phgdh (110520091).
2. 3-Phosphonooxypyruvate <=> O-Phospho-L-serine. O-Phospho-L-serine + 2-Oxoglutarate <=> 3-Phosphonooxypyruvate + L-Glutamate (R04173, EC 2.6.1.52). Catalysed by phosphoserine aminotransferase: psat1 (110536504).
3. O-Phospho-L-serine <=> L-Serine. O-Phospho-L-serine + H2O <=> L-Serine + Orthophosphate (R00582, EC 3.1.3.3). Catalysed by phosphoserine phosphatase: 110503884, 110507713.

GABA (gamma-Aminobutyrate) shunt (module M00027, complete in this genome):
1. L-Glutamate <=> 4-Aminobutanoate. L-Glutamate <=> 4-Aminobutanoate + CO2 (R00261, EC 4.1.1.15). Catalysed by glutamate decarboxylase: gad2 (110489846), 110501463, 110509206, gad1a (110520097), 110530340, 110530341, 110530669.
2. 4-Aminobutanoate <=> Succinate semialdehyde. 4-Aminobutanoate + 2-Oxoglutarate <=> Succinate semialdehyde + L-Glutamate (R01648, EC 2.6.1.19). Catalysed by 4-aminobutyrate aminotransferase / (S)-3-amino-2-methylpropionate transaminase: 110485542, 110485544, abat (110512779), abat (110538860).
3. Succinate semialdehyde <=> Succinate. Succinate semialdehyde + NAD+ + H2O <=> Succinate + NADH + H+ (R00713, EC 1.2.1.24). Catalysed by succinate-semialdehyde dehydrogenase: aldh5a1 (110486617).

C10-C20 isoprenoid biosynthesis, non-plant eukaryotes (module M00367, complete in this genome):
1. Dimethylallyl diphosphate + Isopentenyl diphosphate <=> Geranyl diphosphate. Dimethylallyl diphosphate + Isopentenyl diphosphate <=> Diphosphate + Geranyl diphosphate (R01658, EC 2.5.1.1). Catalysed by farnesyl diphosphate synthase: 110520852, fdps (110520853); geranylgeranyl diphosphate synthase, type III: ggps1 (110491209).
2. Geranyl diphosphate + Isopentenyl diphosphate <=> trans,trans-Farnesyl diphosphate. Geranyl diphosphate + Isopentenyl diphosphate <=> Diphosphate + trans,trans-Farnesyl diphosphate (R02003, EC 2.5.1.10). Catalysed by farnesyl diphosphate synthase: 110520852, fdps; geranylgeranyl diphosphate synthase, type III: ggps1.
3. trans,trans-Farnesyl diphosphate + Isopentenyl diphosphate <=> Geranylgeranyl diphosphate. trans,trans-Farnesyl diphosphate + Isopentenyl diphosphate <=> Diphosphate + Geranylgeranyl diphosphate (R02061, EC 2.5.1.29). Catalysed by geranylgeranyl diphosphate synthase, type III: ggps1.

Inositol phosphate metabolism, Ins(1,3,4)P3 => phytate (module M00132, complete in this genome):
1. 1D-myo-Inositol 1,3,4-trisphosphate <=> 1D-myo-Inositol 1,3,4,6-tetrakisphosphate. ATP + 1D-myo-Inositol 1,3,4-trisphosphate <=> ADP + 1D-myo-Inositol 1,3,4,6-tetrakisphosphate (R03429, EC 2.7.1.159). Catalysed by inositol-1,3,4-trisphosphate 5/6-kinase / inositol-tetrakisphosphate 1-kinase: 110497861, itpk1b (110505606), 110507571, itpk1a (110529743).
2. 1D-myo-Inositol 1,3,4,6-tetrakisphosphate <=> 1D-myo-Inositol 1,3,4,5,6-pentakisphosphate. ATP + 1D-myo-Inositol 1,3,4,6-tetrakisphosphate <=> ADP + 1D-myo-Inositol 1,3,4,5,6-pentakisphosphate (R03478, EC 2.7.1.140). Catalysed by inositol-polyphosphate multikinase: 110491367, ipmkb (110498974).
3. 1D-myo-Inositol 1,3,4,5,6-pentakisphosphate <=> Phytic acid. Phytic acid + ADP <=> 1D-myo-Inositol 1,3,4,5,6-pentakisphosphate + ATP (R05202, EC 2.7.1.158). Catalysed by inositol-pentakisphosphate 2-kinase: 110494838, ippk (110529060).

Glycosaminoglycan biosynthesis, chondroitin sulfate backbone (module M00058, complete in this genome):
1. (Gal)2 (GlcA)1 (Xyl)1 (Ser)1 <=> (Gal)2 (GalNAc)1 (GlcA)1 (Xyl)1 (Ser)1. UDP-N-acetyl-D-galactosamine + G00157 <=> UDP + G00158 (R05929, EC 2.4.1.174). Catalysed by chondroitin sulfate N-acetylgalactosaminyltransferase 1/2: 110502269, 110523911, csgalnact2 (110526347), 110536326, 110537010.
2. (Gal)2 (GalNAc)1 (GlcA)1 (Xyl)1 (Ser)1 <=> (Gal)2 (GalNAc)1 (GlcA)2 (Xyl)1 (Ser)1. UDP-D-glucuronate + G00158 <=> UDP + G00159 (R05931, EC 2.4.1.226). Catalysed by chondroitin polymerizing factor: 110501537, 110520032; chondroitin polymerizing factor 2: chpf2 (110489909), 110535648; chondroitin sulfate synthase: 110514692, 110514694, chsy3 (110523145).
3. (Gal)2 (GalNAc)1 (GlcA)2 (Xyl)1 (Ser)1 <=> (Gal)2 (GalNAc)2 (GlcA)2 (Xyl)1 (Ser)1. UDP-N-acetyl-D-galactosamine + G00159 <=> UDP + G00160 (R05932, EC 2.4.1.175). Catalysed by chondroitin polymerizing factor: 110501537, 110520032; chondroitin sulfate synthase: 110514692, 110514694, chsy3.

Glycosaminoglycan biosynthesis, heparan sulfate backbone (module M00059, complete in this genome):
1. (Gal)2 (GlcA)1 (Xyl)1 (Ser)1 <=> (Gal)2 (GlcA)1 (GlcNAc)1 (Xyl)1 (Ser)1. UDP-N-acetyl-D-glucosamine + G00157 <=> UDP + G00162 (R05930, EC 2.4.1.223). Catalysed by alpha-1,4-N-acetylglucosaminyltransferase EXTL2: extl2 (110509057); alpha-1,4-N-acetylglucosaminyltransferase EXTL3: 110522550, extl3 (110529776).
2. (Gal)2 (GlcA)1 (GlcNAc)1 (Xyl)1 (Ser)1 <=> (Gal)2 (GlcA)2 (GlcNAc)1 (Xyl)1 (Ser)1. UDP-D-glucuronate + G00162 <=> UDP + G00163 (R05935, EC 2.4.1.225). Catalysed by glucuronyl/N-acetylglucosaminyl transferase EXT1: 110487634, 110488385, ext1b (110496112), ext1c (110496808), 110511734, 110522229, 110529611; glucuronyl/N-acetylglucosaminyl transferase EXT2: 110506669, 110526537.
3. (Gal)2 (GlcA)2 (GlcNAc)1 (Xyl)1 (Ser)1 <=> (Gal)2 (GlcA)2 (GlcNAc)2 (Xyl)1 (Ser)1. UDP-N-acetyl-D-glucosamine + G00163 <=> UDP + G00164 (R05936, EC 2.4.1.224). Catalysed by alpha-1,4-N-acetylglucosaminyltransferase EXTL3: 110522550, extl3.

Creatine pathway (module M00047, complete in this genome):
1. L-Arginine <=> Guanidinoacetate. L-Arginine + Glycine <=> L-Ornithine + Guanidinoacetate (R00565, EC 2.1.4.1). Catalysed by glycine amidinotransferase: gatm (110509504), 110509505.
2. Guanidinoacetate <=> Creatine. S-Adenosyl-L-methionine + Guanidinoacetate <=> S-Adenosyl-L-homocysteine + Creatine (R01883, EC 2.1.1.2). Catalysed by guanidinoacetate N-methyltransferase: 110495805, gamt (110524165).
3. Creatine <=> Phosphocreatine. ATP + Creatine <=> ADP + Phosphocreatine (R01881, EC 2.7.3.2). Catalysed by creatine kinase: ckba (100136767), 100301659, 110492055, 110505646, 110521250, 110521989, 110523823, 110537102; creatine kinase M-type: zgc:172076 (110486073), 110503723, ckmb (110507604), 110533491, 110537651.
4. Phosphocreatine <=> Creatinine. Phosphocreatine <=> Creatinine + Orthophosphate (R07420). Non-enzymatic.

Proline biosynthesis, glutamate => proline (module M00015, complete in this genome):
1. L-Glutamate <=> L-Glutamyl 5-phosphate. ATP + L-Glutamate <=> ADP + L-Glutamyl 5-phosphate (R00239, EC 2.7.2.11). Catalysed by delta-1-pyrroline-5-carboxylate synthetase: 110491465, 110491809, 110499060.
2. L-Glutamyl 5-phosphate <=> L-Glutamate 5-semialdehyde. L-Glutamate 5-semialdehyde + Orthophosphate + NADP+ <=> L-Glutamyl 5-phosphate + NADPH + H+ (R03313, EC 1.2.1.41). Catalysed by delta-1-pyrroline-5-carboxylate synthetase: 110491465, 110491809, 110499060.
3. L-Glutamate 5-semialdehyde <=> (S)-1-Pyrroline-5-carboxylate. L-Glutamate 5-semialdehyde <=> (S)-1-Pyrroline-5-carboxylate + H2O (R03314). Non-enzymatic.
4. (S)-1-Pyrroline-5-carboxylate <=> L-Proline. Reaction R01251 (pycr1a, pycr1b, 110495053, pycr3, 118938342), as in step 3 of module M00972.

Acylglycerol degradation (module M00098, complete in this genome):
1. Triacylglycerol <=> 1,2-Diacyl-sn-glycerol. Triacylglycerol + H2O <=> 1,2-Diacyl-sn-glycerol + Fatty acid (R02250, EC 3.1.1.3). Catalysed by bile salt-stimulated lipase: 110509852, 110523637; patatin-like phospholipase domain-containing protein 3: 110490313, 110490314, 110500175, 110500176; patatin-like phospholipase domain-containing protein 2: 110503375, 110512506, 110522695; hepatic triacylglycerol lipase: lipca (110526950); endothelial lipase: lipg (110525169), 110536468.
2. 1,2-Diacyl-sn-glycerol <=> 1-Acylglycerol. 1,2-Diacyl-sn-glycerol + H2O <=> 1-Acylglycerol + Fatty acid (R02687, EC 3.1.1.3). Catalysed by bile salt-stimulated lipase: 110509852, 110523637; patatin-like phospholipase domain-containing protein 3: 110490313, 110490314, 110500175, 110500176; patatin-like phospholipase domain-containing protein 2: 110503375, 110512506, 110522695; hepatic triacylglycerol lipase: lipca; endothelial lipase: lipg, 110536468.
3. 1-Acylglycerol <=> Glycerol. 1-Acylglycerol + H2O <=> Glycerol + Fatty acid (R01351, EC 3.1.1.23). Catalysed by acylglycerol lipase: mgll (110492321), mgll (110532078); abhydrolase domain-containing protein 16A: 110485762, 110512609.

Propanoyl-CoA metabolism, propanoyl-CoA => succinyl-CoA (module M00741, complete in this genome):
1. Propanoyl-CoA <=> (S)-Methylmalonyl-CoA. ATP + Propanoyl-CoA + HCO3- <=> ADP + Orthophosphate + (S)-Methylmalonyl-CoA (R01859, EC 6.4.1.3). Catalysed by propionyl-CoA carboxylase alpha subunit: pcca (110495360), 110496964; propionyl-CoA carboxylase beta subunit: 110495698, 110495699.
2. (S)-Methylmalonyl-CoA <=> (R)-Methylmalonyl-CoA. (R)-Methylmalonyl-CoA <=> (S)-Methylmalonyl-CoA (R02765, EC 5.1.99.1). Catalysed by methylmalonyl-CoA/ethylmalonyl-CoA epimerase: 110506431, mcee (110526316).
3. (R)-Methylmalonyl-CoA <=> Succinyl-CoA (R00833, EC 5.4.99.2). Catalysed by methylmalonyl-CoA mutase: mmut (110529882).

UDP-Glc biosynthesis, Glc => UDP-Glc (module M00549, complete in this genome):
1. alpha-D-Glucose <=> alpha-D-Glucose 6-phosphate. Reaction R01786 (100136279, 110485868, 110499407, hk1, hkdc1, hk2, 110536248, 110537523, gk, 110536311), as in step 1 of module M00001.
2. alpha-D-Glucose 6-phosphate <=> D-Glucose 1-phosphate. D-Glucose 1-phosphate <=> alpha-D-Glucose 6-phosphate (R00959, EC 5.4.2.2). Catalysed by phosphoglucomutase: 110521805, pgm1 (110524734), 110530019; phosphoglucomutase / phosphopentomutase: pgm2 (110518262).
3. D-Glucose 1-phosphate <=> UDP-glucose. UTP + D-Glucose 1-phosphate <=> Diphosphate + UDP-glucose (R00289, EC 2.7.7.9). Catalysed by UTP--glucose-1-phosphate uridylyltransferase: 110486011, 110493726, 110531757, ugp2b (118943941).

Betaine biosynthesis, choline => betaine (module M00555, complete in this genome):
1. Choline <=> Betaine aldehyde. Choline + Acceptor <=> Betaine aldehyde + Reduced acceptor (R01025, EC 1.1.99.1). Catalysed by choline dehydrogenase: chdh (110532065).
2. Betaine aldehyde <=> Betaine. Betaine aldehyde + NAD+ + H2O <=> Betaine + NADH + 2 H+ (R02565, EC 1.2.1.8). Catalysed by aldehyde dehydrogenase family 7 member A1: aldh7a1. Alternatively: Betaine aldehyde + NADP+ + H2O <=> Betaine + NADPH + 2 H+ (R02566, EC 1.2.1.8). Catalysed by aldehyde dehydrogenase family 7 member A1: aldh7a1.

Glycosphingolipid biosynthesis, ganglio series, LacCer => GT3 (module M00069, complete in this genome):
1. Lactosylceramide <=> GM3. CMP-N-acetylneuraminate + Lactosylceramide <=> CMP + GM3 (R05937, EC 2.4.3.9). Catalysed by lactosylceramide alpha-2,3-sialyltransferase (sialyltransferase 9): st3gal5 (110504737).
2. GM3 <=> GD3. CMP-N-acetylneuraminate + GM3 <=> CMP + GD3 (R05940, EC 2.4.3.8). Catalysed by alpha-N-acetylneuraminate alpha-2,8-sialyltransferase (sialyltransferase 8A): 110499835, 118936578.
3. GD3 <=> GT3. CMP-N-acetylneuraminate + GD3 <=> CMP + GT3 (R05947, EC 2.4.3.8). Catalysed by alpha-N-acetyl-neuraminate alpha-2,8-sialyltransferase (sialyltransferase 8E): 110509560, st8sia5 (110523344); alpha-N-acetylneuraminate alpha-2,8-sialyltransferase (sialyltransferase 8A): 110499835, 118936578.

Phosphatidylcholine (PC) biosynthesis, choline => PC (module M00090, complete in this genome):
1. Choline <=> Choline phosphate. ATP + Choline <=> ADP + Choline phosphate (R01021, EC 2.7.1.32). Catalysed by choline/ethanolamine kinase: chka (110495325), chkb (110496542), chka (110520584).
2. Choline phosphate <=> CDP-choline. CTP + Choline phosphate <=> Diphosphate + CDP-choline (R01890, EC 2.7.7.15). Catalysed by choline-phosphate cytidylyltransferase: 110490072, 110490905, 110508882, 110510059, 110530149, 110534067, 110535442.
3. CDP-choline <=> Phosphatidylcholine. CDP-choline + 1,2-Diacyl-sn-glycerol <=> CMP + Phosphatidylcholine (R01321, EC 2.7.8.2). Catalysed by diacylglycerol cholinephosphotransferase: 110490419, 110500057; choline/ethanolamine phosphotransferase: 110491856, 110494040, 110528383, 110532197.

Phosphatidylcholine (PC) biosynthesis, PE => PC (module M00091, complete in this genome):
1. Phosphatidylethanolamine <=> Phosphatidyl-N-methylethanolamine. S-Adenosyl-L-methionine + Phosphatidylethanolamine <=> S-Adenosyl-L-homocysteine + Phosphatidyl-N-methylethanolamine (R02056, EC 2.1.1.17). Catalysed by phosphatidylethanolamine/phosphatidyl-N-methylethanolamine N-methyltransferase: pemt (100136050).
2. Phosphatidyl-N-methylethanolamine <=> Phosphatidyl-N-dimethylethanolamine. S-Adenosyl-L-methionine + Phosphatidyl-N-methylethanolamine <=> S-Adenosyl-L-homocysteine + Phosphatidyl-N-dimethylethanolamine (R03424, EC 2.1.1.71). Catalysed by phosphatidylethanolamine/phosphatidyl-N-methylethanolamine N-methyltransferase: pemt.
3. Phosphatidyl-N-dimethylethanolamine <=> Phosphatidylcholine. S-Adenosyl-L-methionine + Phosphatidyl-N-dimethylethanolamine <=> S-Adenosyl-L-homocysteine + Phosphatidylcholine (R01320, EC 2.1.1.71). Catalysed by phosphatidylethanolamine/phosphatidyl-N-methylethanolamine N-methyltransferase: pemt.

Phosphatidylethanolamine (PE) biosynthesis, ethanolamine => PE (module M00092, complete in this genome):
1. Ethanolamine <=> Ethanolamine phosphate. ATP + Ethanolamine <=> ADP + Ethanolamine phosphate (R01468, EC 2.7.1.82). Catalysed by ethanolamine kinase: etnk1 (110490305), zgc:113516 (110492325), 110494394, 110500182, 110528043; choline/ethanolamine kinase: chka, chkb.
2. Ethanolamine phosphate <=> CDP-ethanolamine. CTP + Ethanolamine phosphate <=> Diphosphate + CDP-ethanolamine (R02038, EC 2.7.7.14). Catalysed by ethanolamine-phosphate cytidylyltransferase: pcyt2 (110485489), 110487041, 110512124, pcyt2 (118940023).
3. CDP-ethanolamine <=> Phosphatidylethanolamine. CDP-ethanolamine + 1,2-Diacyl-sn-glycerol <=> CMP + Phosphatidylethanolamine (R02057, EC 2.7.8.1). Catalysed by ethanolaminephosphotransferase: selenoi (110529243); choline/ethanolamine phosphotransferase: 110491856, 110494040, 110528383, 110532197.

Glycogen biosynthesis, glucose-1P => glycogen/starch (module M00854, complete in this genome):
1. D-Glucose 1-phosphate <=> UDP-glucose. Reaction R00289 (110486011, 110493726, 110531757, ugp2b), as in step 3 of module M00549.
2. UDP-glucose <=> Amylose. UDP-glucose + Amylose <=> UDP + Amylose (R00292, EC 2.4.1.11). Catalysed by glycogen synthase: gys1 (110487423), 110487454, gys2 (110490187); glycogenin: 110489515, 110512351, 110527394, 110528890, 110535157.
3. From the substrate of step 1: D-Glucose 1-phosphate <=> ADP-glucose. Reaction R00948. No gene is listed for this step.
4. ADP-glucose <=> Amylose. Reaction R02421. No gene is listed for this step.
5. Amylose <=> Starch (R02110, EC 2.4.1.18). Catalysed by 1,4-alpha-glucan branching enzyme: gbe1b (110508095), gbe1a (110510287).

Lipoic acid biosynthesis, animals and bacteria, octanoyl-ACP => dihydrolipoyl-H => dihydrolipoyl-E2 (module M00883, complete in this genome):
1. Octanoyl-[acp] <=> [Glycine cleavage system H]-N6-octanoyl-L-lysine. Octanoyl-[acp] + Glycine cleavage system H <=> [Glycine cleavage system H]-N6-octanoyl-L-lysine + Acyl-carrier protein (R12428, EC 2.3.1.181). Catalysed by lipoyl(octanoyl) transferase 2: 110503488, 110507300.
2. [Glycine cleavage system H]-N6-octanoyl-L-lysine <=> Dihydrolipoylprotein. [Glycine cleavage system H]-N6-octanoyl-L-lysine + [Fe-S] cluster scaffold protein carrying a [4Fe-4S]2+ cluster + 2 S-Adenosyl-L-methionine + 2 Reduced [2Fe-2S] ferredoxin + 8 H+ <=> Dihydrolipoylprotein + [Fe-S] cluster scaffold protein + 2 Hydrogen sulfide + 4 Fe2+ + 2 L-Methionine + 2 5'-Deoxyadenosine + 2 Oxidized [2Fe-2S] ferredoxin (R12424, EC 2.8.1.8). Catalysed by lipoyl synthase: 110512972, 118936497.
